Transport reactions in Homo sapiens (part 19 of 23)
Subsystem of blankName (saracardoso/Metabolic_Models), a genome-scale metabolic model of Homo sapiens. It holds 4034 reactions and 586 genes.

3240. Transport of 7-Ketolithocholate, Sodium Symport
   Na+ [cytosol] + 7-Ketolithocholate [cytosol] ⇌ Na+ [extracellular] + 7-Ketolithocholate [extracellular]
   Genes: SLC10A1
   Evidence: PMID 19498215

3241. Transport of Glycylleucine by the Apical Pept1 Amino Acid Transporters
   H+ [extracellular] + Glycylleucine [extracellular] → H+ [cytosol] + Glycylleucine [cytosol]
   Genes: SLC15A1
   Evidence: PMID 7858848, 14965252, 14977407, 10330047
   MetaNetX MNXR100350

3242. Transport of Phenylpyruvate via Proton Symport
   H+ [extracellular] + phenylpyruvate [extracellular] ⇌ H+ [cytosol] + phenylpyruvate [cytosol]
   Genes: SLC16A7 or SLC16A3 or SLC16A1
   Evidence: PMID 4418160

3243. Transport of Phenylpyruvate via Proton Symport, Mitochondrial
   H+ [mitochondria] + phenylpyruvate [mitochondria] ⇌ H+ [cytosol] + phenylpyruvate [cytosol]
   Genes: MPC1 and MPC2
   Evidence: PMID 22883228, 25748677

3244. Transport 3-Methoxy-4-Hydroxymandelate, Extracellular
   vanillylmandelate [cytosol] → vanillylmandelate [extracellular]
   Evidence: PMID 15317907

3245. Transport of Glyoxylate, Extracellular
   glyoxalate [cytosol] → glyoxalate [extracellular]
   Evidence: PMID 17055076, 23966945
   MetaNetX MNXR100306

3246. 2-Methylbutyrylglycine Transport, Mitochondrial
   2-methylbutyrylglycine [mitochondria] → 2-methylbutyrylglycine [cytosol] Closed in the default model.

3247. 3-Methyl-Crotonyl-Glycine Transport, Mitochondrial
   3-methylcrotonoylglycine [mitochondria] → 3-methylcrotonoylglycine [cytosol] Closed in the default model.

3248. Isovalerylglycine Transport, Mitochondrial
   isovalerylglycine [mitochondria] → isovalerylglycine [cytosol]

3249. Transport of N-Acetyl-Tyrosine into Cytosol
   N-Acetyl-Tyrosine [mitochondria] → N-Acetyl-Tyrosine [cytosol]
   Evidence: PMID 7705801, 2507878, 11005799 Closed in the default model.

3250. Secretion of N-Acetyl-Tyrosine
   N-Acetyl-Tyrosine [cytosol] → N-Acetyl-Tyrosine [extracellular]
   Evidence: PMID 7705801, 2507878, 11005799 Closed in the default model.

3251. Transport of Succinylacetone
   Succinylacetone [cytosol] → Succinylacetone [extracellular]

3252. Transport of Acetyl-Vanilalanine
   N-Acetylvanilalanine [mitochondria] → N-Acetylvanilalanine [cytosol] Closed in the default model.

3253. Secretion of Acetyl-Vanilalanine
   N-Acetylvanilalanine [cytosol] → N-Acetylvanilalanine [extracellular] Closed in the default model.

3254. Secretion of Vanil-Lactate
   Vanil-Lactate [cytosol] → Vanil-Lactate [extracellular] Closed in the default model.

3255. Transport of 2-Hydroxy-3-Methyl-Valerate
   2-Hydroxy-3-Methyl-Valerate [cytosol] → 2-Hydroxy-3-Methyl-Valerate [extracellular] Closed in the default model.

3256. Transport of 2-Hydroxy-Isovalerate
   2-Hydroxy-Isovalerate [cytosol] ⇌ 2-Hydroxy-Isovalerate [extracellular]

3257. Transport of 2-Methyl-3-Hydroxy-Butyrate, Mitochondrial
   2-Methyl-3-Hydroxy-Butyrate [mitochondria] → 2-Methyl-3-Hydroxy-Butyrate [cytosol] Closed in the default model.

3258. Transport of 2-Methyl-3-Hydroxy-Butyrate, Extracellular
   2-Methyl-3-Hydroxy-Butyrate [cytosol] → 2-Methyl-3-Hydroxy-Butyrate [extracellular] Closed in the default model.

3259. Transport of 2-Methyl-3-Oxo-Valerate, Mitochondrial
   2-Methyl-3-Oxo-Valerate [mitochondria] → 2-Methyl-3-Oxo-Valerate [cytosol]

3260. Transport of 2-Methyl-3-Hydroxy-Valerate
   2-Methyl-3-Hydroxy-Valerate [cytosol] → 2-Methyl-3-Hydroxy-Valerate [extracellular]

3261. Transport of 3-Hydroxy-3-Methyl-Glutarate
   3-Hydroxy-3-Methyl-Glutarate [cytosol] → 3-Hydroxy-3-Methyl-Glutarate [extracellular]

3262. Transport of 3-Methyl-Glutaconate, Mitochondrial
   3-Methyl-Glutaconate [mitochondria] → 3-Methyl-Glutaconate [cytosol]

3263. Transport of 3-Methyl-Glutaconate, Extracellular
   3-Methyl-Glutaconate [cytosol] → 3-Methyl-Glutaconate [extracellular]

3264. Transport of 3-Methyl-Glutarate
   3-Methyl-Glutarate [cytosol] → 3-Methyl-Glutarate [extracellular] Closed in the default model.

3265. Transport of Propionyl-Glycine, Mitochondrial
   Propionyl-Glycine [mitochondria] → Propionyl-Glycine [cytosol] Closed in the default model.

3266. Transport of Propionyl-Glycine, Extracellular
   Propionyl-Glycine [cytosol] → Propionyl-Glycine [extracellular] Closed in the default model.

3267. Transport of Mevalonate-Lactone
   Mevalonate-Lactone [cytosol] → Mevalonate-Lactone [extracellular]
   Evidence: PMID 11522061 Closed in the default model.

3268. Transport of Tiglylglycine, Mitochondrial
   Tiglyl Glycine [mitochondria] → Tiglyl Glycine [cytosol] Closed in the default model.

3269. Transport of Tiglylglycine, Extracellular
   Tiglyl Glycine [cytosol] → Tiglyl Glycine [extracellular] Closed in the default model.

3270. Transport of 3-Hydroxy-Glutarate, Mitochondrial
   3-Hydroxy-Glutarate [mitochondria] → 3-Hydroxy-Glutarate [cytosol]
   Evidence: PMID 16573641, 18348873, 16111821

3271. Transport of 3-Hydroxy-Glutarate, Extracellular
   3-Hydroxy-Glutarate [cytosol] → 3-Hydroxy-Glutarate [extracellular]
   Evidence: PMID 16573641, 18348873, 16111821 Closed in the default model.

3272. Transport of Glutaconate, Mitochondrial
   Glutaconate [mitochondria] → Glutaconate [cytosol]
   Evidence: PMID 15922108 Closed in the default model.

3273. Transport of Glutaconate, Extracellular
   Glutaconate [cytosol] → Glutaconate [extracellular]
   Evidence: PMID 15922108 Closed in the default model.

3274. Transport of 3-Hydroxy-Isovalerate, Mitochondrial
   3-Hydroxyisovaleric Acid [mitochondria] → 3-Hydroxyisovaleric Acid [cytosol]
   Evidence: PMID 4684367, 7116632 Closed in the default model.

3275. Transport of 3-Hydroxy-Isovalerate, Extracellular
   3-Hydroxyisovaleric Acid [cytosol] → 3-Hydroxyisovaleric Acid [extracellular]
   Evidence: PMID 4684367, 7116632 Closed in the default model.

3276. Transport of 3-Hydroxy-Adipate, Peroxisomal
   3-Hydroxy-Adipate [peroxisome] → 3-Hydroxy-Adipate [cytosol]
   Evidence: PMID 2739576

3277. Transport of 3-Hydroxy-Adipate, Extracellular
   3-Hydroxy-Adipate [cytosol] → 3-Hydroxy-Adipate [extracellular]
   Evidence: PMID 2739576

3278. Transportof 3-Hydroxy-Sebacic Acid, Peroxisomal
   3-Hydroxy-Sebacic Acid [peroxisome] → 3-Hydroxy-Sebacic Acid [cytosol]
   Evidence: PMID 8295400, 14708889, 1444166

3279. Transport of 3-Hydroxy-Sebacic Acid, Extracellular, EC 2.3.1.1
   3-Hydroxy-Sebacic Acid [cytosol] → 3-Hydroxy-Sebacic Acid [extracellular]
   Evidence: PMID 8295400, 14708889, 1444166

3280. Transport of 3-Hydoxy-Suberic Acid, Peroxisomal
   3-Hydoxy-Suberic Acid [peroxisome] → 3-Hydoxy-Suberic Acid [cytosol]
   Evidence: PMID 2001377

3281. Transport of 3-Hydoxy-Suberic Acid, Extracellular
   3-Hydoxy-Suberic Acid [cytosol] → 3-Hydoxy-Suberic Acid [extracellular]
   Evidence: PMID 2001377

3282. Transport of 5-Hydroxy-Hexanoate, Extracellular, EC 2.6.1.2
   5-Hydroxyhexanoic Acid [cytosol] → 5-Hydroxyhexanoic Acid [extracellular]
   Evidence: PMID 8371066 Closed in the default model.

3283. Transport of 7-Hydroxy-Octanoate, Extracellular
   7-Hydroxy-Octanoate [cytosol] → 7-Hydroxy-Octanoate [extracellular]
   Evidence: PMID 8799296, 2094705 Closed in the default model.

3284. Transport of Ethylmalonic Acid
   Ethylmalonic Acid [cytosol] → Ethylmalonic Acid [extracellular]
   Evidence: PMID 500826, 8283379, 22133302, 8725270 Closed in the default model.

3285. Transport of Hexanoyl-Glycine
   Hexanoyl-Glycine [cytosol] → Hexanoyl-Glycine [extracellular]
   Evidence: PMID 500826, 8283379, 22133302, 8725270 Closed in the default model.

3286. Transport of Methyl-Succinate
   Methyl-Succinate [cytosol] → Methyl-Succinate [extracellular]
   Evidence: PMID 8799296, 2094705 Closed in the default model.

3287. Transport of Suberyl-Glycine
   Suberyl-Glycine [cytosol] → Suberyl-Glycine [extracellular]
   Evidence: PMID 2775902, 947635 Closed in the default model.

3288. Transport of 4-Hydroxy-Butyrate, Mitochondrial
   4-Hydroxy-Butyrate [mitochondria] → 4-Hydroxy-Butyrate [cytosol]
   Evidence: PMID 9553943, 3126356

3289. Transport of 4-Hydroxy-Butyrate, Extracellular
   4-Hydroxy-Butyrate [cytosol] → 4-Hydroxy-Butyrate [extracellular]
   Evidence: PMID 9553943, 3126356

3290. 1-Alkyl 2-Acylglycerol 3-Phosphocholine Transport, EC 3.6.3.44, 3.6.3.1
   1-alkyl-2-lysoglycerol-3-phosphocholine [cytosol] + ATP [cytosol] + H2O [cytosol] → 1-alkyl-2-lysoglycerol-3-phosphocholine [extracellular] + ADP [cytosol] + H+ [cytosol] + Pi [cytosol]
   Genes: ABCB4 or ATP8B1 or ATP8B2 or ABCA1 or ATP10A
   Evidence: PMID 9070263, 11355874, 25947375 Closed in the default model.

3291. Transport of 1-Alkyl 2-Acteylglycerol 3-Phosphocholine, EC 3.6.3.44, 3.6.3.1
   2-acetyl-1-alkyl-sn-glycero-3-phosphocholine [cytosol] + ATP [cytosol] + H2O [cytosol] → 2-acetyl-1-alkyl-sn-glycero-3-phosphocholine [extracellular] + ADP [cytosol] + H+ [cytosol] + Pi [cytosol]
   Genes: ABCB4 or ATP8B1 or ATP8B2 or ABCA1 or ATP10A
   Evidence: PMID 9070263, 11355874, 25947375 Closed in the default model.

3292. Transport of Sphingomyeline
   SM pool [cytosol] → SM pool [extracellular] Closed in the default model.

3293. Extracellular Transport of Digalactosylceramidesulfate, Active Transport, EC 3.6.3.44
   ATP [cytosol] + digalactosylceramidesulfate [cytosol] + H2O [cytosol] → ADP [cytosol] + digalactosylceramidesulfate [extracellular] + H+ [cytosol] + Pi [cytosol]
   Genes: ABCB1 or ABCC1 Closed in the default model.

3294. Extracellular Transport of Sphingomyeline, Active Transport, EC 3.6.3.44
   ATP [cytosol] + H2O [cytosol] + SM pool [cytosol] → ADP [cytosol] + H+ [cytosol] + Pi [cytosol] + SM pool [extracellular]
   Genes: ABCB1 or ABCC1

3295. Transport of 2-Hydroxy-Glutarate, Extracellular
   2-Hydroxy-Glutarate [cytosol] → 2-Hydroxy-Glutarate [extracellular]
   Evidence: PMID 16573641 Closed in the default model.

3296. Transport of Glutarate, Extracellular
   Glutarate [cytosol] → Glutarate [extracellular] Closed in the default model.

3297. Transport of 7Z, 10Z-Hexadecadienoic Acid into Cytosol
   7Z,10Z-Hexadecadienoic Acid [mitochondria] + H+ [inner mitochondria] → H+ [mitochondria] + 7Z,10Z-Hexadecadienoic Acid [cytosol]
   Genes: UCP1
   Evidence: PMID 20388489, 18628202, 11446442, 10428973 Closed in the default model.

3298. Transport of 7Z, 10Z-Hexadecadienoic Acid into Extracellular Space
   ATP [cytosol] + H2O [cytosol] + 7Z,10Z-Hexadecadienoic Acid [cytosol] → ADP [cytosol] + H+ [cytosol] + Pi [cytosol] + 7Z,10Z-Hexadecadienoic Acid [extracellular]
   Evidence: PMID 24653705, 9831619, 5555776, 23104810 Closed in the default model.

3299. Transport of 7, 10, 13-Hexadecatrienoic Acid into Cytosol
   (Z,Z,Z)-7,10,13-Hexadecatrienoic Acid [mitochondria] + H+ [inner mitochondria] → H+ [mitochondria] + (Z,Z,Z)-7,10,13-Hexadecatrienoic Acid [cytosol]
   Genes: UCP1
   Evidence: PMID 20388489, 18628202, 11446442, 10428973 Closed in the default model.

3300. Transport of 7, 10, 13-Hexadecatrienoic Acid into Extracellular Space
   ATP [cytosol] + H2O [cytosol] + (Z,Z,Z)-7,10,13-Hexadecatrienoic Acid [cytosol] → ADP [cytosol] + H+ [cytosol] + Pi [cytosol] + (Z,Z,Z)-7,10,13-Hexadecatrienoic Acid [extracellular]
   Evidence: PMID 24653705, 9831619, 5555776, 23104810 Closed in the default model.

3301. Transport of Trans-Delta-2-Heptadecanoic Acid, Mitochondrial
   Trans-Delta-2-Heptadecanoic Acid [mitochondria] + H+ [inner mitochondria] → H+ [mitochondria] + Trans-Delta-2-Heptadecanoic Acid [cytosol]
   Genes: UCP1
   Evidence: PMID 20388489, 18628202, 11446442, 10428973 Closed in the default model.

3302. Transport of Trans-Delta-2-Heptadecanoic Acid, Extracellular
   ATP [cytosol] + H2O [cytosol] + Trans-Delta-2-Heptadecanoic Acid [cytosol] → ADP [cytosol] + H+ [cytosol] + Pi [cytosol] + Trans-Delta-2-Heptadecanoic Acid [extracellular]
   Evidence: PMID 24653705, 9831619, 5555776, 23104810 Closed in the default model.

3303. Transport of Trans, Cis, Cis-2, 11, 14-Eicosatrienoic Acid
   ATP [cytosol] + H2O [cytosol] + Trans,Cis,Cis-2,11,14-Eicosatrienoic Acid [cytosol] → ADP [cytosol] + H+ [cytosol] + Pi [cytosol] + Trans,Cis,Cis-2,11,14-Eicosatrienoic Acid [extracellular] Closed in the default model.

3304. Transport of 5, 8, 11, 14, 17-Eicosapentenoic Acid, Mitochondrial
   5,8,11,14,17-Eicosapentenoic Acid [mitochondria] + H+ [inner mitochondria] → H+ [mitochondria] + 5,8,11,14,17-Eicosapentenoic Acid [cytosol]
   Genes: UCP1
   Evidence: PMID 20388489, 18628202, 11446442, 10428973 Closed in the default model.

3305. Transport of 5, 8, 11, 14, 17-Eicosapentenoic Acid, Extracellular Space
   ATP [cytosol] + H2O [cytosol] + 5,8,11,14,17-Eicosapentenoic Acid [cytosol] → ADP [cytosol] + H+ [cytosol] + Pi [cytosol] + 5,8,11,14,17-Eicosapentenoic Acid [extracellular]
   Evidence: PMID 24653705, 9831619, 5555776, 23104810 Closed in the default model.

3306. Transport of Androst-4-Ene-3, 17-Dione, Extracellular
   4-androstene-3,17-dione [cytosol] + ATP [cytosol] + H2O [cytosol] → ADP [cytosol] + H+ [cytosol] + Pi [cytosol] + 4-androstene-3,17-dione [extracellular]
   Genes: ABCB1
   Evidence: PMID 15290871

3307. Transport of 5Alpha-Androstane-3Alpha, 17Beta-Diol, Extracellular
   5alpha-androstane-3alpha,17beta-diol [cytosol] + ATP [cytosol] + H2O [cytosol] → ADP [cytosol] + H+ [cytosol] + Pi [cytosol] + 5alpha-androstane-3alpha,17beta-diol [extracellular]
   Genes: ABCB1
   Evidence: PMID 15290871

3308. Transport of 2-Hydroxyestradiol-17Beta, Extracellular
   2-hydroxyestradiol-17beta [cytosol] + ATP [cytosol] + H2O [cytosol] → ADP [cytosol] + H+ [cytosol] + Pi [cytosol] + 2-hydroxyestradiol-17beta [extracellular]
   Genes: ABCB1
   Evidence: PMID 15290871 Closed in the default model.

3309. Transport of 2-Methoxyestrone, Extracellular
   2-methoxyestrone [cytosol] + ATP [cytosol] + H2O [cytosol] → ADP [cytosol] + H+ [cytosol] + Pi [cytosol] + 2-methoxyestrone [extracellular]
   Genes: ABCB1
   Evidence: PMID 15290871 Closed in the default model.

3310. Transport of 2-Methoxyestradiol-17Beta, Extracellular
   2-methoxyestradiol-17beta [cytosol] + ATP [cytosol] + H2O [cytosol] → ADP [cytosol] + H+ [cytosol] + Pi [cytosol] + 2-methoxyestradiol-17beta [extracellular]
   Genes: ABCB1
   Evidence: PMID 15290871

3311. Transport of 21-Hydroxyallopregnanolone, Extracellular
   21-hydroxyallopregnanolone [cytosol] + ATP [cytosol] + H2O [cytosol] → ADP [cytosol] + H+ [cytosol] + Pi [cytosol] + 21-hydroxyallopregnanolone [extracellular]
   Genes: ABCB1
   Evidence: PMID 15290871

3312. Transport of 11-Deoxycortisol, Extracellular
   11-deoxycortisol [cytosol] + ATP [cytosol] + H2O [cytosol] → ADP [cytosol] + H+ [cytosol] + Pi [cytosol] + 11-deoxycortisol [extracellular]
   Genes: ABCB1
   Evidence: PMID 15290871

3313. Transport of 11-Deoxycorticosterone, Extracellular
   11-deoxycorticosterone [cytosol] + ATP [cytosol] + H2O [cytosol] → ADP [cytosol] + H+ [cytosol] + Pi [cytosol] + 11-deoxycorticosterone [extracellular]
   Genes: ABCB1
   Evidence: PMID 15290871

3314. Transport of Pregnenolone, Extracellular
   ATP [cytosol] + H2O [cytosol] + pregnenolone [cytosol] → ADP [cytosol] + H+ [cytosol] + Pi [cytosol] + pregnenolone [extracellular]
   Genes: ABCB1
   Evidence: PMID 15290871

3315. Transport of Allopregnanolone, Extracellular
   allopregnanolone [cytosol] + ATP [cytosol] + H2O [cytosol] → ADP [cytosol] + H+ [cytosol] + Pi [cytosol] + allopregnanolone [extracellular]
   Genes: ABCB1
   Evidence: PMID 15290871

3316. Transport of 17Alpha-Hydroxyprogesterone, Extracellular
   17alpha-hydroxyprogesterone [cytosol] + ATP [cytosol] + H2O [cytosol] → ADP [cytosol] + H+ [cytosol] + Pi [cytosol] + 17alpha-hydroxyprogesterone [extracellular]
   Genes: ABCB1
   Evidence: PMID 15290871

3317. Transport of 17Alpha-Hydroxypregnenolone, Extracellular
   17alpha-hydroxypregnenolone [cytosol] + ATP [cytosol] + H2O [cytosol] → ADP [cytosol] + H+ [cytosol] + Pi [cytosol] + 17alpha-hydroxypregnenolone [extracellular]
   Genes: ABCB1
   Evidence: PMID 15290871

3318. Transport of 5Alpha-Pregnane-3, 20-Dione, Extracellular
   5alpha-pregnane-3,20-dione [cytosol] + ATP [cytosol] + H2O [cytosol] → ADP [cytosol] + H+ [cytosol] + Pi [cytosol] + 5alpha-pregnane-3,20-dione [extracellular]
   Genes: ABCB1
   Evidence: PMID 15290871

3319. Transport of Pregnenolone Sulfate, Extracellular
   ATP [cytosol] + H2O [cytosol] + pregnenolone sulfate [cytosol] → ADP [cytosol] + H+ [cytosol] + Pi [cytosol] + pregnenolone sulfate [extracellular]
   Genes: ABCB1
   Evidence: PMID 15290871

3320. Transport of 17Alpha-Hydroxypregnenolone Sulfate, Extracellular
   17alpha-hydroxypregnenolone sulfate [cytosol] + ATP [cytosol] + H2O [cytosol] → ADP [cytosol] + H+ [cytosol] + Pi [cytosol] + 17alpha-hydroxypregnenolone sulfate [extracellular]
   Genes: ABCB1
   Evidence: PMID 15290871

3321. Transport (ATP-Dependent) into Extracellular Space, EC 3.6.3.44
   4-hydroxy-2-nonenal [cytosol] + ATP [cytosol] + H2O [cytosol] → ADP [cytosol] + H+ [cytosol] + Pi [cytosol] + 4-hydroxy-2-nonenal [extracellular]
   Genes: ABCC1
   Evidence: PMID 17121932

3322. Transport by Glut-5 Transporter into Extracellular Space
   D-glucarate [extracellular] → D-glucarate [cytosol]
   Genes: SLC2A5
   Evidence: PMID 23084044
   Rhea 28477, 28474 Closed in the default model.

3323. 2-Hydroxyphenylacetate Proton Symport, Cytosol, EC 3.6.3.44
   2-hydroxyphenylacetate [cytosol] + H+ [cytosol] ⇌ H+ [extracellular] + 2-hydroxyphenylacetate [extracellular]
   Genes: SLC16A1
   Evidence: PMID 15686408

3324. N (8)-Acetylspermidinium Transport, Cytosol
   N8-acetylspermidine [cytosol] ⇌ N8-acetylspermidine [extracellular]
   Genes: SLC22A1
   Evidence: PMID 23851697

3325. Facilitated Diffusion Through Uniport Oct1 into Extracellular Space, EC 3.6.3.44
   N-methylhistamine [cytosol] → N-methylhistamine [extracellular]
   Genes: SLC22A3
   Evidence: PMID 12883891, 16648665 Closed in the default model.

3326. Facilitated Diffusion Through Uniport Oct2 into Extracellular Space
   N-methylsalsolinol [cytosol] → N-methylsalsolinol [extracellular]
   Genes: SLC22A2
   Evidence: PMID 17460754 Closed in the default model.

3327. Facilitated Diffusion Through Uniport Oct2 into Extracellular Space, EC 3.6.3.44
   salsolinol [cytosol] ⇌ salsolinol [extracellular]
   Genes: SLC22A2
   Evidence: PMID 17460754

3328. Transport by Monocarboxylate Transporter-2 into Extracellular Space
   H+ [extracellular] + 2-oxobutyrate [extracellular] ⇌ 2-oxobutyrate [cytosol] + H+ [cytosol]
   Genes: SLC16A7
   Evidence: PMID 9786900, 17502341

3329. MAR05348
   2-oxobutyrate [cytosol] + H+ [cytosol] → 2-oxobutyrate [mitochondria] + H+ [mitochondria]
   Genes: SLC16A8 or SLC16A6 or SLC16A7 or SLC16A3 or SLC16A1 or SLC16A4 or SLC16A5
   Evidence: PMID 12107270, 12739169, 12829793, 17245649, 18375207, 8476015, 8557697, 9786900
   MetaNetX MNXR94813 Closed in the default model.

3330. MAR05349
   2-oxobutyrate [mitochondria] + H+ [inner mitochondria] → 2-oxobutyrate [cytosol] + H+ [mitochondria]
   Genes: SLC16A8 or SLC16A6 or SLC16A7 or SLC16A3 or SLC16A1 or SLC16A4 or SLC16A5
   Evidence: PMID 17603022, 6240978, 7876265
   MetaNetX MNXR105472 Closed in the default model.

3331. Transport by ABCg2 into Extracellular Space, EC 3.6.3.44
   ATP [cytosol] + H2O [cytosol] + protoporphyrin [cytosol] → ADP [cytosol] + H+ [cytosol] + Pi [cytosol] + protoporphyrin [extracellular]
   Genes: ABCG2
   Evidence: PMID 20705604

3332. Tyraminium Proton Symport, Cytosol, EC 3.6.3.44
   H+ [cytosol] + tyramine [cytosol] ⇌ H+ [extracellular] + tyramine [extracellular]
   Genes: SLC29A4
   Evidence: PMID 16099839

3333. Tryptaminium Transport, Cytosol
   H+ [cytosol] + tryptamine [cytosol] → H+ [extracellular] + tryptamine [extracellular]
   Genes: SLC29A4
   Evidence: PMID 16099839, 22396231 Closed in the default model.

3334. Transport by Pmat Transporter into Extracellular Space, EC 3.6.3.44
   H+ [cytosol] + N-methylsalsolinol [cytosol] → H+ [extracellular] + N-methylsalsolinol [extracellular]
   Genes: SLC29A4
   Evidence: PMID 26376205 Closed in the default model.

3335. Transport in via Sodium Symport into Extracellular Space
   Na+ [extracellular] + selenomethionine [extracellular] → Na+ [cytosol] + selenomethionine [cytosol]
   Genes: (CLTRN and SLC6A19) or (ACE2 and SLC6A19) or SLC38A1 or SLC38A2 or SLC22A5 or SLC6A14
   Evidence: PMID 2723818 Closed in the default model.

3336. Assumed Passive Diffusion into Extracellular Space
   selenomethionine [extracellular] ⇌ selenomethionine [cytosol]

3337. Transport (ATP-Dependent) into Extracellular Space
   5(S)-HEPE [cytosol] + ATP [cytosol] + H2O [cytosol] → ADP [cytosol] + H+ [cytosol] + Pi [cytosol] + 5(S)-HEPE [extracellular]
   Genes: ABCC1 or ABCC4
   Evidence: PMID 18353444, 23945567

3338. Transport (ATP-Dependent) into Extracellular Space, EC 3.6.3.44
   5,15-DiHETE [cytosol] + ATP [cytosol] + H2O [cytosol] → ADP [cytosol] + H+ [cytosol] + Pi [cytosol] + 5,15-DiHETE [extracellular]
   Genes: ABCC1 or ABCC4
   Evidence: PMID 18353444, 23945567

3339. Transport (ATP-Dependent) into Extracellular Space
   15-deoxy-prostaglandin J2 [cytosol] + ATP [cytosol] + H2O [cytosol] → ADP [cytosol] + H+ [cytosol] + Pi [cytosol] + 15-deoxy-prostaglandin J2 [extracellular]
   Genes: ABCC1 or ABCC4
   Evidence: PMID 12835412, 18353444 Closed in the default model.

3340. Transport (ATP-Dependent) into Extracellular Space, EC 3.6.3.44
   11-dehydro-thromboxane B2 [cytosol] + ATP [cytosol] + H2O [cytosol] → ADP [cytosol] + H+ [cytosol] + Pi [cytosol] + 11-dehydro-thromboxane B2 [extracellular]
   Genes: ABCC1 or ABCC4
   Evidence: PMID 12835412, 18353444

3341. Transport by Ent1/Ent2 into Extracellular Space
   quinonoid dihydrobiopterin [extracellular] ⇌ quinonoid dihydrobiopterin [cytosol]
   Genes: SLC29A1 or SLC29A2
   Evidence: PMID 20956085

3342. Export Mediated by ATP Binding Cassette (ABC) Transporters, EC 3.6.3.44
   ATP [cytosol] + H2O [cytosol] + sphingosine-1-phosphate [cytosol] → ADP [cytosol] + H+ [cytosol] + Pi [cytosol] + sphingosine-1-phosphate [extracellular]
   Genes: ABCC1 or ABCA1 Closed in the default model.

3343. Tyraminium Transport, Cytosol, EC 3.6.3.44
   tyramine [cytosol] → tyramine [extracellular]
   Genes: SLC22A2 or SLC22A3 or SLC22A1
   Evidence: PMID 16722235 Closed in the default model.

3344. Facilitated Diffusion Through Uniport Octs Transporters into Extracellular Space
   1,3-diaminopropane [cytosol] ⇌ 1,3-diaminopropane [extracellular]
   Genes: SLC22A2 or SLC22A3 or SLC22A1
   Evidence: PMID 23458604, 21128598

3345. (3, 4-Dihydroxyphenyl)Acetate (Dopac) Transport, Cytosol
   3,4-dihydroxyphenylacetate [cytosol] ⇌ 3,4-dihydroxyphenylacetate [extracellular]
   Genes: SLC22A8 or SLC22A6
   Evidence: PMID 14737013

3346. 3, 4-Dihydroxymandelate Transport, Cytosol
   3,4-dihydroxymandelate [cytosol] ⇌ 3,4-dihydroxymandelate [extracellular]
   Genes: SLC22A8 or SLC22A6
   Evidence: PMID 14737013

3347. 5-Methoxytryptophol Transport, Cytosol
   5-methoxytryptophol [cytosol] ⇌ 5-methoxytryptophol [extracellular]
   Genes: SLC22A8 or SLC22A6
   Evidence: PMID 14737013

3348. Transport of Isobutyrylglycine into Cytosol
   isobutyrylglycine [mitochondria] → isobutyrylglycine [cytosol]
   Evidence: PMID 20836999 Closed in the default model.

3349. Transport of Isobutyrylglycine into Extracellular Space, EC 3.1.2.2
   isobutyrylglycine [cytosol] → isobutyrylglycine [extracellular]
   Evidence: PMID 20836999 Closed in the default model.

3350. Transport of N-Acetyl-L-Cysteine into Cytosol
   N-acetyl-L-cysteine [mitochondria] ⇌ N-acetyl-L-cysteine [cytosol]

3351. Transport of N-Acetyl-L-Cysteine into Extracellular Space
   N-acetyl-L-cysteine [cytosol] ⇌ N-acetyl-L-cysteine [extracellular]

3352. Transport of Trans-4-Coumarate, Mitochondrial
   4-coumarate [mitochondria] → 4-coumarate [cytosol] Closed in the default model.

3353. Transport of 4-Hydroxybenzoate, Extracellular Space
   4-hydroxybenzoate [cytosol] → 4-hydroxybenzoate [extracellular]

3354. Transport of Succinic Semialdehyde, Mitochondrial
   succinate semialdehyde [mitochondria] → succinate semialdehyde [cytosol] Closed in the default model.

3355. Transport of Succinic Semialdehyde, Extracellular Space, EC 3.1.2.2
   succinate semialdehyde [cytosol] → succinate semialdehyde [extracellular] Closed in the default model.

3356. Transport of 15(R)-HEPE, Endoplasmatic Reticulum, Active Transport
   15(R)-HEPE [endoplasmic reticulum] + ATP [endoplasmic reticulum] + H2O [endoplasmic reticulum] → 15(R)-HEPE [cytosol] + ADP [endoplasmic reticulum] + H+ [endoplasmic reticulum] + Pi [endoplasmic reticulum]
   Evidence: PMID 24653705, 9831619, 5555776, 23104810 Closed in the default model.

3357. Transport of 15(R)-HEPE, Extracellular Space, Active Transport, EC 3.1.2.2
   15(R)-HEPE [cytosol] + ATP [cytosol] + H2O [cytosol] → ADP [cytosol] + H+ [cytosol] + Pi [cytosol] + 15(R)-HEPE [extracellular]
   Evidence: PMID 24653705, 9831619, 5555776, 23104810

3358. Transport of Succinic Semialdehyde, Mitochondrial
   ecgonine-methyl ester [endoplasmic reticulum] → ecgonine-methyl ester [cytosol] Closed in the default model.

3359. Transport of Succinic Semialdehyde, Extracellular Space
   ecgonine-methyl ester [cytosol] ⇌ ecgonine-methyl ester [extracellular]

3360. Transport of 12 Hydroxy Arachidonic Acid, Endoplasmatic Reticulum, Active Transport
   12-hydroxy-arachidonate [endoplasmic reticulum] + ATP [endoplasmic reticulum] + H2O [endoplasmic reticulum] → ADP [endoplasmic reticulum] + H+ [endoplasmic reticulum] + Pi [endoplasmic reticulum] + 12-hydroxy-arachidonate [cytosol]
   Evidence: PMID 9831619, 5555776, 23104810

3361. Transport of 12 Hydroxy Arachidonic Acid, Extracellular Space, Active Transport
   ATP [cytosol] + H2O [cytosol] + 12-hydroxy-arachidonate [cytosol] → ADP [cytosol] + H+ [cytosol] + Pi [cytosol] + 12-hydroxy-arachidonate [extracellular]
   Evidence: PMID 9831619, 5555776, 23104810

3362. Transport of 18 Hydroxy Arachidonic Acid, Endoplasmatic Reticulum, Active Transport
   18-hydroxy-arachidonate [endoplasmic reticulum] + ATP [endoplasmic reticulum] + H2O [endoplasmic reticulum] → ADP [endoplasmic reticulum] + H+ [endoplasmic reticulum] + Pi [endoplasmic reticulum] + 18-hydroxy-arachidonate [cytosol]
   Evidence: PMID 9831619, 5555776, 23104810

3363. Transport of 18 Hydroxy Arachidonic Acid, Extracellular Space, Active Transport
   ATP [cytosol] + H2O [cytosol] + 18-hydroxy-arachidonate [cytosol] → ADP [cytosol] + H+ [cytosol] + Pi [cytosol] + 18-hydroxy-arachidonate [extracellular]
   Evidence: PMID 9831619, 5555776, 23104810

3364. Transport of Squalene, Endoplasmatic Reticulum, within Chylomicron
   squalene [endoplasmic reticulum] → squalene [cytosol]
   Evidence: PMID 10998465
   MetaNetX MNXR104530 Closed in the default model.

3365. Transport of Squalene, Extracellular Space, within Chylomicron
   squalene [cytosol] → squalene [extracellular]
   Evidence: PMID 10998465

3366. Transport of 5-Guanidino-2-Oxopentanoic Acid, Peroxisomal
   5-guanidino-2-oxopentanoate [peroxisome] ⇌ 5-guanidino-2-oxopentanoate [cytosol]

3367. Transport of 5-Guanidino-2-Oxopentanoic Acid, Extracellular
   5-guanidino-2-oxopentanoate [cytosol] ⇌ 5-guanidino-2-oxopentanoate [extracellular]

3368. Transport of 3Beta-Hydroxyandrost-5-En-17-One
   ATP [cytosol] + dehydroepiandrosterone [cytosol] + H2O [cytosol] → ADP [cytosol] + H+ [cytosol] + Pi [cytosol] + dehydroepiandrosterone [extracellular]
   Evidence: PMID 15448171

3369. Transport of 16Alpha-Hydroxydehydroepiandrosterone, Endoplasmatic Reticulum
   16alpha-hydroxydehydroepiandrosterone [endoplasmic reticulum] + ATP [cytosol] + H2O [cytosol] → ADP [cytosol] + H+ [cytosol] + Pi [cytosol] + 16alpha-hydroxydehydroepiandrosterone [cytosol]
   Evidence: PMID 15290871 Closed in the default model.

3370. Transport of 16Alpha-Hydroxydehydroepiandrosterone, Extracellular
   ATP [cytosol] + H2O [cytosol] + 16alpha-hydroxydehydroepiandrosterone [cytosol] → ADP [cytosol] + H+ [cytosol] + Pi [cytosol] + 16alpha-hydroxydehydroepiandrosterone [extracellular]
   Genes: ABCB1
   Evidence: PMID 15290871 Closed in the default model.

3371. Transport of 5Alpha-Androstane-3, 17-Dione, Endoplasmatic Reticulum
   5alpha-androstane-3,17-dione [endoplasmic reticulum] + ATP [cytosol] + H2O [cytosol] → 5alpha-androstane-3,17-dione [cytosol] + ADP [cytosol] + H+ [cytosol] + Pi [cytosol]
   Evidence: PMID 15290871

3372. Transport of 5Alpha-Androstane-3, 17-Dione, Extracellular
   5alpha-androstane-3,17-dione [cytosol] + ATP [cytosol] + H2O [cytosol] → ADP [cytosol] + H+ [cytosol] + Pi [cytosol] + 5alpha-androstane-3,17-dione [extracellular]
   Genes: ABCB1
   Evidence: PMID 15290871

3373. Transport of Estrone, Extracellular
   ATP [cytosol] + estrone [cytosol] + H2O [cytosol] → ADP [cytosol] + H+ [cytosol] + Pi [cytosol] + estrone [extracellular]
   Evidence: PMID 15290871, 11105986

3374. Transport of 2-Hydroxyestrone, Extracellular
   2-hydroxyestrone [cytosol] + ATP [cytosol] + H2O [cytosol] → ADP [cytosol] + H+ [cytosol] + Pi [cytosol] + 2-hydroxyestrone [extracellular]
   Evidence: PMID 15290871, 11105986

3375. Transport of Cholesterol-Ester-Palm, Endoplasmatic Reticulum, within Lipoproteins
   cholesterol-ester-palm [endoplasmic reticulum] → cholesterol-ester-palm [cytosol]
   Evidence: PMID 10998465 Closed in the default model.

3376. Transport of Cholesterol-Ester-Palm, Extracellular Space, within Lipoproteins
   cholesterol-ester-palm [cytosol] → cholesterol-ester-palm [extracellular]
   Evidence: PMID 10998465 Closed in the default model.

3377. Transport of (24S)-24-Hydroxycholesterol, Endoplasmatic Reticulum, within Lipoproteins
   24-hydroxycholesterol [endoplasmic reticulum] → 24-hydroxycholesterol [cytosol]
   Evidence: PMID 10998465 Closed in the default model.

3378. Transport of (24S)-24-Hydroxycholesterol, Extracellular Space, within Lipoproteins
   24-hydroxycholesterol [cytosol] → 24-hydroxycholesterol [extracellular]
   Evidence: PMID 10998465

3379. Transport of 25-Hydroxycholesterol, Endoplasmatic Reticulum, within Lipoproteins
   25-hydroxycholesterol [endoplasmic reticulum] → 25-hydroxycholesterol [cytosol]
   Evidence: PMID 10998465

3380. Transport of 25-Hydroxycholesterol, Extracellular Space, within Lipoproteins
   25-hydroxycholesterol [cytosol] → 25-hydroxycholesterol [extracellular]
   Evidence: PMID 10998465

3381. Transport of Desmosterol, Endoplasmatic Reticulum, within Lipoproteins
   desmosterol [endoplasmic reticulum] → desmosterol [cytosol]
   Evidence: PMID 10998465 Closed in the default model.

3382. Transport of Desmosterol, Extracellular Space, within Lipoproteins
   desmosterol [cytosol] → desmosterol [extracellular]
   Evidence: PMID 10998465

3383. Transport of 3-Iodo-L-Tyrosine
   3-iodo-L-tyrosine [cytosol] + Na+ [extracellular] ⇌ Na+ [cytosol] + 3-iodo-L-tyrosine [extracellular]

3384. Transport of 3, 5-Diiodo-L-Tyrosine
   3,5-diiodo-L-tyrosine [cytosol] + Na+ [extracellular] ⇌ Na+ [cytosol] + 3,5-diiodo-L-tyrosine [extracellular]

3385. Transport of 13-Cis-Retinoate
   13-cis-retinoate [cytosol] ⇌ 13-cis-retinoate [extracellular]

3386. Transport of 9-Cis-Retinoate
   9-cis-retinoate [cytosol] ⇌ 9-cis-retinoate [extracellular]

3387. 2, 5-Dihydroxybenzoate Diffusion, Cytosol
   2,5-dihydroxybenzoate [cytosol] ⇌ 2,5-dihydroxybenzoate [extracellular]

3388. Formyl-N-Acetyl-5-Methoxykynurenamine Diffusion, Cytosol
   formyl-N-acetyl-5-methoxykynurenamine [cytosol] ⇌ formyl-N-acetyl-5-methoxykynurenamine [extracellular]

3389. Peroxynitrite Diffusion, Cytosol
   peroxynitrite [cytosol] ⇌ peroxynitrite [extracellular]
   Evidence: PMID 19267456

3390. Transport of HomocysteineThiolactone
   homocysteine-thiolactone [cytosol] ⇌ homocysteine-thiolactone [extracellular]
   Evidence: PMID 22406444

3391. Transport (ATP-Dependent) into Extracellular Space
   ATP [cytosol] + gamma-glutamyl-cysteine [cytosol] + H2O [cytosol] → ADP [cytosol] + H+ [cytosol] + Pi [cytosol] + gamma-glutamyl-cysteine [extracellular]
   Evidence: PMID 12897433

3392. Melatonin Diffusion, Cytosol
   melatonin [cytosol] → melatonin [extracellular]
   Evidence: PMID 15649735

3393. 6-Hydroxymelatonin Diffusion, Cytosol
   6-hydroxymelatonin [cytosol] → 6-hydroxymelatonin [extracellular]

3394. Assumed Passive Diffusion into Extracellular Space
   picolinic acid [cytosol] ⇌ picolinic acid [extracellular]

3395. Assumed Passive Diffusion into Extracellular Space
   uroporphyrin I [cytosol] ⇌ uroporphyrin I [extracellular]

3396. Assumed Passive Diffusion into Extracellular Space
   porphobilinogen [cytosol] ⇌ porphobilinogen [extracellular]

3397. Assumed Passive Diffusion into Extracellular Space
   propane-1,2-diol [cytosol] ⇌ propane-1,2-diol [extracellular]

3398. Assumed Passive Diffusion into Extracellular Space
   S-adenosylmethioninamine [cytosol] → S-adenosylmethioninamine [extracellular]
   Evidence: PMID 12031851 Closed in the default model.

3399. Assumed Passive Diffusion into Extracellular Space
   L-xylulose [cytosol] ⇌ L-xylulose [extracellular]

3400. Assumed Passive Diffusion into Extracellular Space
   D-xylulose [cytosol] ⇌ D-xylulose [extracellular]

3401. Assumed Passive Diffusion into Extracellular Space
   D-gluconic acid [cytosol] ⇌ D-gluconic acid [extracellular]

3402. Assumed Passive Diffusion into Extracellular Space
   malonic-dialdehyde [cytosol] ⇌ malonic-dialdehyde [extracellular]
   Evidence: PMID 7132582

3403. Assumed Passive Diffusion into Extracellular Space
   imidazole-4-acetate [extracellular] ⇌ imidazole-4-acetate [cytosol]

3404. Passive Diffusion into Extracellular Space
   sphinganine [extracellular] ⇌ sphinganine [cytosol]
   Evidence: PMID 16009329, 25133174

3405. MAR08737
   sphinganine [cytosol] → sphinganine [endoplasmic reticulum]
   MetaNetX MNXR104483 Closed in the default model.

3406. Assumed Passive Diffusion into Extracellular Space
   2-arachidonoylglycerol [cytosol] ⇌ 2-arachidonoylglycerol [extracellular]
   Evidence: PMID 16808043, 25817877

3407. Transport (ATP-Dependent) into Extracellular Space
   12,13-hydroxyoctadec-9(z)-enoate [cytosol] + ATP [cytosol] + H2O [cytosol] → ADP [cytosol] + H+ [cytosol] + Pi [cytosol] + 12,13-hydroxyoctadec-9(z)-enoate [extracellular]
   Evidence: PMID 9831619, 5555776, 23104810

3408. Transport (ATP-Dependent) into Extracellular Space
   9,10-hydroxyoctadec-12(Z)-enoate [cytosol] + ATP [cytosol] + H2O [cytosol] → ADP [cytosol] + H+ [cytosol] + Pi [cytosol] + 9,10-hydroxyoctadec-12(Z)-enoate [extracellular]
   Evidence: PMID 9831619, 5555776, 23104810

3409. Transport to Extracellular Space
   fructose-1,6-bisphosphate [cytosol] ⇌ fructose-1,6-bisphosphate [extracellular]

3410. Transport of Cocaine
   cocaine [extracellular] ⇌ cocaine [cytosol]

3411. Transport of Cocaine, Endoplasmic Reticulum
   cocaine [cytosol] → cocaine [endoplasmic reticulum] Closed in the default model.

3412. Transport of 5-Amino-2-Oxopentanoic Acid, Peroxisome
   5-amino-2-oxopentanoic acid [peroxisome] ⇌ 5-amino-2-oxopentanoic acid [cytosol]

3413. Transport of 5-Amino-2-Oxopentanoic Acid, Extracellular
   5-amino-2-oxopentanoic acid [cytosol] ⇌ 5-amino-2-oxopentanoic acid [extracellular]

3414. Transport of Lanosterol, Endoplasmic Reticulum
   lanosterol [endoplasmic reticulum] → lanosterol [cytosol] Closed in the default model.

3415. Transport of Lanosterol
   lanosterol [cytosol] → lanosterol [extracellular]
   Evidence: PMID 10998465
   MetaNetX MNXR101014

3416. Dopamine 4-0-Sulfate Transport (Diffusion)
   Dopamine 4-O-Sulphate [cytosol] → Dopamine 4-O-Sulphate [extracellular]
   Evidence: PMID 23826355

3417. Dopamine 4-O-Glucuronide Transport, EC 3.6.3.44
   ATP [cytosol] + H2O [cytosol] + Dopamine-4-O-Glucuronide [cytosol] → ADP [cytosol] + H+ [cytosol] + Pi [cytosol] + Dopamine-4-O-Glucuronide [extracellular]
   Genes: ABCC1

3418. Dopamine 3-O-Glucuronide Transport, EC 3.6.3.44
   ATP [cytosol] + H2O [cytosol] + Dopamine-3-O-Glucuronide [cytosol] → ADP [cytosol] + H+ [cytosol] + Pi [cytosol] + Dopamine-3-O-Glucuronide [extracellular]
   Genes: ABCC1
   Evidence: PMID 8640791

3419. Transport of 5-S-Glutathionyl-L-Dopa, EC 3.6.3.44
   5-S-glutathionyl-L-dopa [cytosol] + ATP [cytosol] + H2O [cytosol] → ADP [cytosol] + H+ [cytosol] + Pi [cytosol] + 5-S-glutathionyl-L-dopa [extracellular]
   Genes: RALBP1 or ABCC1
   Evidence: PMID 9164836 Closed in the default model.

3420. Transport of 5-S-Cysteinyldopa
   5-S-cysteinyldopa [cytosol] → 5-S-cysteinyldopa [extracellular] Closed in the default model.